Lreu_SD2112 (Lactobacillus_reuteri_MM41A_GEM): Pyrimidine metabolism
Organism: Limosilactobacillus reuteri
3 reactions and 2 genes.
The model file names no subsystems; reactions are grouped by the subsystem or pathway that their identifiers have in BiGG, VMH, KEGG or MetaCyc, so a group may be only a fragment of its pathway.

1. Pyrimidine-nucleoside phosphorylase (cytosine) (PYNP1), EC 2.4.2.2
   Cytosine + Alpha-D-Ribose 1-phosphate <=> Cytidine + Phosphate  (cytosol)
   Genes: HMPREF0538_RS06155

2. ITP:cytidine 5'-phosphotransferase (ITCY), EC 2.7.1.48
   Cytidine + ITP => CMP + H+ + IDP  (cytosol)
   Genes: HMPREF0538_RS01090

3. Uridine kinase (ITP:Uridine) (URIK3), EC 2.7.1.48
   ITP + Uridine => H+ + IDP + UMP  (cytosol)
   Genes: HMPREF0538_RS01090

Genes: HMPREF0538_RS01090, HMPREF0538_RS06155